One subsystem of Path2Models BMID000000142676, a genome-scale metabolic model of Thermus oshimai JL-2: 11 reactions and 9 genes.
The model assigns no subsystems; reactions are grouped by the KEGG pathway of their KEGG reaction, so a group may be only a fragment of its pathway. Arrows are two-way because the pipeline did not curate directions.

- H2O + sn-glycero-3-phosphoethanolamine zwitterion <-> H(+) + ethanolamine + sn-glycerol 3-phosphate(2-) in the intracellular. sn-Glycero-3-phosphoethanolamine glycerophosphohydrolase (EC 3.1.4.2, 3.1.4.46), encoded by THEOS_RS10900 [Theos_2199].
- CoA + 1-acyl-sn-glycerol 3-phosphate <-> acyl-CoA + sn-glycerol 3-phosphate(2-) in the intracellular. acyl-CoA:sn-glycerol-3-phosphate 1-O-acyltransferase (EC 2.3.1.15), encoded by THEOS_RS04620 [Theos_0928] or plsY [Theos_1222] or plsX [Theos_2030].
- a 1,2-diacylglycerol-3-phosphate + CoA <-> 1-acyl-sn-glycerol 3-phosphate + acyl-CoA in the intracellular. acyl-CoA:1-acyl-sn-glycerol-3-phosphate 2-O-acyltransferase (EC 2.3.1.51), encoded by THEOS_RS02450 [Theos_0497].
- H(+) + NADH(2-) + glycerone phosphate <-> sn-glycerol 3-phosphate(2-) + NAD(+) in the intracellular. sn-Glycerol-3-phosphate:NAD+ 2-oxidoreductase (EC 1.1.1.261, 1.1.1.8, 1.1.1.94), encoded by THEOS_RS00050 [Theos_0009].
- H(+) + NADPH + glycerone phosphate <-> NADP(+) + sn-glycerol 3-phosphate(2-) in the intracellular. sn-Glycerol-3-phosphate:NADP+ 2-oxidoreductase (EC 1.1.1.261, 1.1.1.94), encoded by THEOS_RS00050 [Theos_0009].
- H(+) + sn-glycerol 3-phosphate(2-) + FAD <-> H(+) + FADH2 + glycerone phosphate in the intracellular. sn-Glycerol-3-phosphate:(acceptor) 2-oxidoreductase (EC 1.1.5.3, 1.1.99.5), encoded by THEOS_RS04165 [Theos_0838].
- H2O + L-alpha-glycerophosphocholine <-> H(+) + sn-glycerol 3-phosphate(2-) + choline in the intracellular. sn-Glycero-3-phosphocholine glycerophosphohydrolase (EC 3.1.4.2, 3.1.4.46), encoded by THEOS_RS10900 [Theos_2199].
- H(+) + diphosphate(3-) + a CDP-diacylglycerol <-> H(+) + a 1,2-diacylglycerol-3-phosphate + CTP(3-) in the intracellular. CTP:phosphatidate cytidyltransferase (EC 2.7.7.41), encoded by THEOS_RS06620 [Theos_1332].
- H(+) + a 1,2-diacylglycerol-3-phosphate + ADP <-> ATP + 1,2-diacyl-sn-glycerol in the intracellular. ATP:1,2-diacylglycerol 3-phosphotransferase (EC 2.7.1.107), encoded by THEOS_RS05755 [Theos_1153].
- 1,2-diacyl-sn-glycerol + phosphate <-> a 1,2-diacylglycerol-3-phosphate + H2O in the intracellular. 1,2-diacyl-sn-glycerol 3-phosphate phosphohydrolase (EC 3.1.3.4, 3.1.3.81), encoded by THEOS_RS05755 [Theos_1153].
- H(+) + a 1,2-diacylglycerol-3-phosphate + CDP <-> 1,2-diacyl-sn-glycerol + CTP(3-) in the intracellular. CTP:1,2-diacyl-sn-glycerol 3-phosphotransferase (EC 2.7.1.174), encoded by THEOS_RS05755 [Theos_1153].

Subsystem: Glycerophospholipid metabolism